L-rhamnose degradation I in an organism or community that the file does not name
Subsystem of output_pathwaytools_ec042 (PaulineGHG/aucomana), a genome-scale metabolic model of an organism or community that the file does not name. It holds 4 reactions and 3 genes.

- β-L-rhamnopyranose <-> keto-L-rhamnulose in the cytosol. L-rhamnose isomerase, encoded by EC042_4276.
- keto-L-rhamnulose -> L-rhamnulofuranose in the cytosol. RXN-15356, no gene assigned.
- L-rhamnulofuranose + ATP -> H+ + L-rhamnulose 1-phosphate + ADP in the cytosol. rhamnulokinase, encoded by EC042_4277.
- L-rhamnulose 1-phosphate <-> (S)-lactaldehyde + glycerone phosphate in the cytosol. rhamnulose-1-phosphate aldolase, encoded by EC042_4275.

Genes: EC042_4276, EC042_4277, EC042_4275